MEint10152Balanced (celawson87/reverseEcology): ABC transporter dipeptide (TC 3.A.1.5.2)
Organism: an organism or community that the file does not name
19 reactions and 1 gene.

reaction | equation | compartment | EC | gene rule | PMID
Dipeptide transport via ABC system (met-ala) | ATP [cytoplasm] + H2O [cytoplasm] + met-L-ala-L [extracellular] -> H+ [cytoplasm] + ADP [cytoplasm] + met-L-ala-L [cytoplasm] + Phosphate [cytoplasm] | several | 3.A.1.5.- | kb|g.236126.CDS.1116 | -
Dipeptide transport via ABC system (ala-leu) | ATP [cytoplasm] + H2O [cytoplasm] + Ala-Leu [extracellular] -> H+ [cytoplasm] + ADP [cytoplasm] + Phosphate [cytoplasm] + Ala-Leu [cytoplasm] | several | 3.6.3.23, 3.A.1.5.- | kb|g.236126.CDS.1116 | -
Gly-Cys ABC transporters | ATP [cytoplasm] + H2O [cytoplasm] + Gly-Cys [extracellular] -> H+ [cytoplasm] + ADP [cytoplasm] + Phosphate [cytoplasm] + Gly-Cys [cytoplasm] | several | 3.A.1.5.- | kb|g.236126.CDS.1116 | -
Gly-Try ABC transporters | ATP [cytoplasm] + H2O [cytoplasm] + Gly-Tyr [extracellular] -> H+ [cytoplasm] + ADP [cytoplasm] + Phosphate [cytoplasm] + Gly-Tyr [cytoplasm] | several | 3.A.1.5.- | kb|g.236126.CDS.1116 | -
Dipeptide transport via ABC system (cgly) | ATP [cytoplasm] + H2O [cytoplasm] + Cys-Gly [extracellular] -> H+ [cytoplasm] + ADP [cytoplasm] + Phosphate [cytoplasm] + Cys-Gly [cytoplasm] | several | 3.6.3.23, 3.A.1.5.- | kb|g.236126.CDS.1116 | -
Dipeptide transport via ABC system (ala-glu) | ATP [cytoplasm] + H2O [cytoplasm] + ala-L-glu-L [extracellular] -> H+ [cytoplasm] + ADP [cytoplasm] + Phosphate [cytoplasm] + ala-L-glu-L [cytoplasm] | several | 3.A.1.5.- | kb|g.236126.CDS.1116 | -
Dipeptide transport via ABC system (gly-asp) | ATP [cytoplasm] + H2O [cytoplasm] + gly-asp-L [extracellular] -> H+ [cytoplasm] + ADP [cytoplasm] + Phosphate [cytoplasm] + gly-asp-L [cytoplasm] | several | 3.6.3.23 | kb|g.236126.CDS.1116 | -
Dipeptide transport via ABC system (ala-his) | ATP [cytoplasm] + H2O [cytoplasm] + Ala-His [extracellular] -> H+ [cytoplasm] + ADP [cytoplasm] + Phosphate [cytoplasm] + Ala-His [cytoplasm] | several | 3.6.3.23, 3.A.1.5.- | kb|g.236126.CDS.1116 | -
Gly-Leu ABC transporters | ATP [cytoplasm] + H2O [cytoplasm] + Gly-Leu [extracellular] -> H+ [cytoplasm] + ADP [cytoplasm] + Phosphate [cytoplasm] + Gly-Leu [cytoplasm] | several | 3.A.1.5.- | kb|g.236126.CDS.1116 | -
Dipeptide transport via ABC system (ala-asp) | ATP [cytoplasm] + H2O [cytoplasm] + ala-L-asp-L [extracellular] -> H+ [cytoplasm] + ADP [cytoplasm] + Phosphate [cytoplasm] + ala-L-asp-L [cytoplasm] | several | 3.6.3.23, 3.A.1.5.- | kb|g.236126.CDS.1116 | -
Dipeptide transport via ABC system (ala-gln) | ATP [cytoplasm] + H2O [cytoplasm] + Ala-Gln [extracellular] -> H+ [cytoplasm] + ADP [cytoplasm] + Phosphate [cytoplasm] + Ala-Gln [cytoplasm] | several | 3.6.3.23, 3.A.1.5.- | kb|g.236126.CDS.1116 | -
Dipeptide transport via ABC system (gly-glu) | ATP [cytoplasm] + H2O [cytoplasm] + gly-glu-L [extracellular] -> H+ [cytoplasm] + ADP [cytoplasm] + Phosphate [cytoplasm] + gly-glu-L [cytoplasm] | several | - | kb|g.236126.CDS.1116 | -
Dipeptide transport via ABC system (gly-gln) | ATP [cytoplasm] + H2O [cytoplasm] + Gly-Gln [extracellular] -> H+ [cytoplasm] + ADP [cytoplasm] + Phosphate [cytoplasm] + Gly-Gln [cytoplasm] | several | 3.6.3.23, 3.A.1.5.- | kb|g.236126.CDS.1116 | -
Dipeptide transport via ABC system (gly-asn) | ATP [cytoplasm] + H2O [cytoplasm] + gly-asn-L [extracellular] -> H+ [cytoplasm] + ADP [cytoplasm] + Phosphate [cytoplasm] + gly-asn-L [cytoplasm] | several | 3.A.1.5.- | kb|g.236126.CDS.1116 | -
Dipeptide transport via ABC system (ala-gly) | ATP [cytoplasm] + H2O [cytoplasm] + L-alanylglycine [extracellular] -> H+ [cytoplasm] + ADP [cytoplasm] + Phosphate [cytoplasm] + L-alanylglycine [cytoplasm] | several | 3.6.3.23, 3.A.1.5.- | kb|g.236126.CDS.1116 | -
Dipeptide transport via ABC system (gly-met) | ATP [cytoplasm] + H2O [cytoplasm] + Gly-Met [extracellular] -> H+ [cytoplasm] + ADP [cytoplasm] + Phosphate [cytoplasm] + Gly-Met [cytoplasm] | several | 3.6.3.23, 3.A.1.5.- | kb|g.236126.CDS.1116 | -
Gly-Phe ABC transporters | ATP [cytoplasm] + H2O [cytoplasm] + Gly-Phe [extracellular] -> H+ [cytoplasm] + ADP [cytoplasm] + Phosphate [cytoplasm] + Gly-Phe [cytoplasm] | several | 3.A.1.5.- | kb|g.236126.CDS.1116 | -
Dipeptide transport via ABC system (ala-thr) | ATP [cytoplasm] + H2O [cytoplasm] + ala-L-Thr-L [extracellular] -> H+ [cytoplasm] + ADP [cytoplasm] + ala-L-Thr-L [cytoplasm] + Phosphate [cytoplasm] | several | 3.A.1.5.- | kb|g.236126.CDS.1116 | -
Dipeptide transport via ABC system (gly-pro-L) | ATP [cytoplasm] + H2O [cytoplasm] + gly-pro-L [extracellular] -> H+ [cytoplasm] + ADP [cytoplasm] + Phosphate [cytoplasm] + gly-pro-L [cytoplasm] | several | 3.A.1.5.- | kb|g.236126.CDS.1116 | -